698954.3 (emmamglass/Gardnerella_Pangenome): Porphyrin and chlorophyll metabolism
Organism: Gardnerella vaginalis 6420B
10 reactions and 11 genes.
The model file names no subsystems; reactions are grouped by the subsystem or pathway that their identifiers have in BiGG, VMH, KEGG or MetaCyc, so a group may be only a fragment of its pathway.
The model names genes by KEGG entries, such as kal:KALB_1452. These are probably homologs, not this organism's own genes.

1. Anaerobic Cobalt Chelatase, EC 4.99.1.3
   Co2+ + Sirohydrochlorin <=> Cobalt-precorrin 2 + 2 H+  (cytosol)
   Genes: kal:KALB_1452

2. S-Adenosyl-L-Methionine:Cobalt-Precorrin-5B (C1)-Methyltransferase, EC 2.1.1.195
   Cobalt-precorrin 5B + S-Adenosyl-L-methionine <=> Cobalt-precorrin 6 + S-Adenosyl-homocysteine + H+  (cytosol)
   Genes: pth:PTH_0951 or fpra:CG447_11805

3. (S)-4-Amino-5-oxopentanoate 4,5-aminomutase, EC 5.4.3.8
   L-Glutamate1-semialdehyde <=> 5-Aminolevulinate  (cytosol)
   Genes: ckp:ckrop_1905

4. Magnesium-protoporphyrin IX chelatase, EC 6.6.1.1
   Mg + Protoporphyrin + H2O + ATP <=> Mg-protoporphyrin IX + ADP + Phosphate + 3 H+  (cytosol)
   Genes: ssan:NX02_18490 or mka:MK0192

5. rxn11665
   Mg-Protoporphyrin IX 13-monomethyl ester + H2O + A <=> 13(1)-Hydroxy-Mg-protoporphyrin IX 13-monomethyl ester + AH2  (cytosol)
   Genes: cyj:Cyan7822_3999

6. rxn11666
   13(1)-Hydroxy-Mg-protoporphyrin IX 13-monomethyl ester + A <=> 13(1)-Oxo-Mg-protoporphyrin IX 13-monomethyl ester + AH2  (cytosol)
   Genes: cyj:Cyan7822_3999

7. rxn11667
   13(1)-Oxo-Mg-protoporphyrin IX 13-monomethyl ester + A <=> Divinylprotochlorophyllide + AH2  (cytosol)
   Genes: cyj:Cyan7822_3999

8. Coproporphyrinogen-Iii:S-Adenosyl-L-Methionine Oxidoreductase(Decarboxylating), EC 1.3.98.3, 1.3.99.22
   CoproporphyrinogenIII + 2 S-Adenosyl-L-methionine <=> ProtoporphyrinogenIX + 2 5'-Deoxyadenosine + 2 CO2 + 2 L-Methionine  (cytosol)
   Genes: dfo:Dform_00671

9. adenosylcobyric acid synthase (glutamine-hydrolysing), EC 6.3.5.10
   Adenosyl cobyrinate diamide + 4 H2O + 4 ATP + 4 L-Glutamine <=> Adenosylcobyric acid + 4 ADP + 4 Phosphate + 4 L-Glutamate + 4 H+  (cytosol)
   Genes: dho:Dia5BBH33_09520

10. Glutamate--Trna Ligase, EC 6.1.1.17, 6.1.1.24
   tRNA-Glu + ATP + L-Glutamate <=> L-Glutamyl-tRNA-Glu + PPi + AMP + H+  (cytosol)
   Genes: gva:HMPREF0424_0201 or bast:BAST_1520

Genes: kal:KALB_1452, pth:PTH_0951, fpra:CG447_11805, gva:HMPREF0424_0201, bast:BAST_1520, ckp:ckrop_1905, ssan:NX02_18490, mka:MK0192, cyj:Cyan7822_3999, dfo:Dform_00671, dho:Dia5BBH33_09520